Glutamate metabolism in Staphylococcus epidermidis NIHLM049
Subsystem of AGORA2 Staphylococcus epidermidis NIHLM049, a genome-scale metabolic model of Staphylococcus epidermidis NIHLM049, version 2.01. It holds 10 reactions and 13 genes.

1. 1-pyrroline-5-carboxylate dehydrogenase, EC 1.5.1.12
   1-Pyrroline-5-carboxylate + 2 H2O + NAD+ → L-glutamate + H+ + NADH  (cytosol)
   Genes: HMPREF9987_RS01415

2. ATP:L-glutamate 1-phosphotransferase
   ATP + L-glutamate + H+ ⇌ ADP + L-Glutamyl 1-phosphate  (cytosol)
   Genes: HMPREF9987_RS07845 or WP_001829665.1

3. Glutamine Synthetase, EC 6.3.1.2
   ATP + L-glutamate + Ammonium → ADP + L-glutamine + H+ + phosphate  (cytosol)
   Genes: 979207.3.1213_18.peg

4. L-Glutamate:NADP+ oxidoreductase (transaminating), EC 1.4.1.13
   2 L-glutamate + NADP+ ⇌ 2-Oxoglutarate + L-glutamine + H+ + NADPH  (cytosol)
   Genes: HMPREF9987_RS09550 and HMPREF9987_RS09555

5. D-alanine transaminase, EC 2.6.1.21
   2-Oxoglutarate + D-alanine ⇌ D-Glutamate + Pyruvate  (cytosol)
   Genes: HMPREF9987_RS03490 or dat [WP_001830829.1]

6. D-Glutamate hydro-lyase (cyclizing)
   D-Glutamate ⇌ 5-Oxo-D-proline + H2O  (cytosol)
   Genes: HMPREF9987_RS10455

7. glutamate racemase, EC 5.1.1.3
   D-Glutamate ⇌ L-glutamate  (cytosol)
   Genes: 979207.3.1072.peg

8. Glutamate Decarboxylase, EC 4.1.1.15
   L-glutamate + H+ → 4-Aminobutanoate + CO2  (cytosol)
   Genes: HMPREF9987_RS09495

9. glutamate synthase (NADH2), EC 1.4.1.13
   2-Oxoglutarate + L-glutamine + H+ + NADH → 2 L-glutamate + NAD+  (cytosol)
   Genes: 979207.3.389_1.peg or 979207.3.390_2.peg

10. 1-pyrroline-5-carboxylate dehydrogenase, EC 1.5.1.12
   L-Glutamate 5-semialdehyde + H2O + NAD+ → L-glutamate + 2 H+ + NADH  (cytosol)
   Genes: HMPREF9987_RS01415

Genes: HMPREF9987_RS03490, dat, HMPREF9987_RS07845, WP_001829665.1, 979207.3.1213_18.peg, HMPREF9987_RS09495, HMPREF9987_RS10455, HMPREF9987_RS09550, HMPREF9987_RS09555, 979207.3.1072.peg, 979207.3.389_1.peg, 979207.3.390_2.peg, HMPREF9987_RS01415